Limonene and pinene degradation in Clostridium botulinum Ba4 str. 657
Subsystem of 515621.3 (emmamglass/PATHGENN), a genome-scale metabolic model of Clostridium botulinum Ba4 str. 657. It holds 3 reactions and 4 genes.
The model file names no subsystems; reactions are grouped by the subsystem or pathway that their identifiers have in BiGG, VMH, KEGG or MetaCyc, so a group may be only a fragment of its pathway.
Identifiers like lmoi:VV02_16325 are KEGG genes, often of other species, which seem to stand in for this genome's matching genes.

1. 4-isopropenyl-7-methyloxepan-2-one lactonohydrolase, EC 3.1.1.83
   (4S,7R)-4-Isopropenyl-7-methyl-2-oxo-oxepanone + H2O => (3S)-6-Hydroxy-3-isopropenyl-heptanoate + H+  (cytosol)
   Genes: lmoi:VV02_16325 or lmoi:VV02_08280

2. Perillyl-alcohol:NAD+ oxidoreductase, EC 1.1.1.144
   Perillyl alcohol + NAD <=> Perillaldehyde + NADH + H+  (cytosol)
   Genes: ag:AAC25032

3. Aldehyde:NAD+ oxidoreductase, EC 1.2.1.3
   Perillaldehyde + H2O + NAD <=> Perillic acid + NADH + 2 H+  (cytosol)
   Genes: cbi:CLJ_B1148

Genes: cbi:CLJ_B1148, lmoi:VV02_16325, lmoi:VV02_08280, ag:AAC25032